filtered-Reactions.tbl (DriesClose/Validation-PaRMMoSaHN): palmitate biosynthesis II (type II fatty acid synthase)
Organism: an organism or community that the file does not name
66 reactions and 7 genes.

1. Butanoate:CoA ligase (AMP-forming), EC 6.2.1.3
   ATP + CoA + Butyrate → H+ + AMP + PPi + Butyryl-CoA  (cytosol)

2. Palmitate:CoA ligase (AMP-forming), EC 6.2.1.3
   ATP + CoA + Palmitate → H+ + AMP + PPi + Palmitoyl-CoA  (cytosol)

3. FACOAL140(ISO), EC 6.2.1.3
   ATP + CoA + fa1 → AMP + PPi + fa1coa  (cytosol)

4. FACOAL150(anteiso), EC 6.2.1.3
   ATP + CoA + fa4 → AMP + PPi + fa4coa  (cytosol)

5. FACOAL150(ISO), EC 6.2.1.3
   ATP + CoA + fa3 → AMP + PPi + fa3coa  (cytosol)

6. FACOAL160(ISO), EC 6.2.1.3
   ATP + CoA + fa6 → AMP + PPi + fa6coa  (cytosol)

7. FACOAL170(anteiso), EC 6.2.1.3
   ATP + CoA + fa12 → AMP + PPi + fa12coa  (cytosol)

8. FACOAL170(ISO), EC 6.2.1.3
   ATP + CoA + fa11 → AMP + PPi + fa11coa  (cytosol)

9. Butyryl-[acyl-carrier protein]:malonyl-CoA C-acyltransferase(decarboxylating, oxoacyl- and enoyl-reducing), EC 2.3.1.86
   H+ + NADH + But-2-enoyl-[acyl-carrier protein] → NAD + Butyryl-ACP  (cytosol)
   Genes: KMAKEL_15470 or KMAKEL_19540

10. butyryl-[acyl-carrier protein]:malonyl-[acyl-carrier-protein] C-acyltransferase (decarboxylating), EC 2.3.1.179, 2.3.1.41
   H+ + Butyryl-ACP + Malonyl-acyl-carrierprotein- → CO2 + 3-Oxohexanoyl-[acp] + ACP  (cytosol)
   Genes: KMAKEL_15470 or KMAKEL_15480 or KMAKEL_19540 or KMAKEL_19550 or KMAKEL_19555

11. Tetradecanoyl-[acyl-carrier protein]:malonyl-CoA C-acyltransferase(decarboxylating, oxoacyl- and enoyl-reducing), EC 2.3.1.86
   H+ + NADH + (2E)-Tetradecenoyl-[acp] → NAD + Myristoyl-ACP  (cytosol)
   Genes: KMAKEL_15470 or KMAKEL_19540

12. Tetradecanoyl-[acyl-carrier protein]:malonyl-[acyl-carrier-protein] C-acyltransferase (decarboxylating), EC 2.3.1.179, 2.3.1.41
   H+ + Myristoyl-ACP + Malonyl-acyl-carrierprotein- → CO2 + 3-oxohexadecanoyl-acp + ACP  (cytosol)
   Genes: KMAKEL_15470 or KMAKEL_15480 or KMAKEL_19540 or KMAKEL_19550 or KMAKEL_19555

13. Dodecanoyl-[acyl-carrier protein]:malonyl-CoA C-acyltransferase(decarboxylating, oxoacyl- and enoyl-reducing), EC 2.3.1.86
   H+ + NADH + (2E)-Dodecenoyl-[acp] → NAD + Dodecanoyl-ACP  (cytosol)
   Genes: KMAKEL_15470 or KMAKEL_19540

14. dodecanoyl-[acyl-carrier-protein]:malonyl-[acyl-carrier-protein] C-acyltransferase (decarboxylating), EC 2.3.1.179, 2.3.1.41
   H+ + Dodecanoyl-ACP + Malonyl-acyl-carrierprotein- → CO2 + 3-oxotetradecanoyl-acp + ACP  (cytosol)
   Genes: KMAKEL_15470 or KMAKEL_15480 or KMAKEL_19540 or KMAKEL_19550 or KMAKEL_19555

15. Dodecanoyl-[acyl-carrier-protein] hydrolase, EC 3.1.2.21
   H2O + Dodecanoyl-ACP → H+ + ACP + ddca  (cytosol)
   Genes: KMAKEL_13390 or KMAKEL_19135

16. acyl-coenzyme A ligase, EC 6.2.1.3
   ATP + CoA + ddca → H+ + AMP + PPi + Lauroyl-CoA  (cytosol)

17. Octanoyl-[acyl-carrier protein]:malonyl-CoA C-acyltransferase(decarboxylating, oxoacyl- and enoyl-reducing), EC 2.3.1.86
   H+ + NADH + (2E)-Octenoyl-[acp] → NAD + Octanoyl-ACP  (cytosol)
   Genes: KMAKEL_15470 or KMAKEL_19540

18. Octanoyl-[acyl-carrier protein]:malonyl-[acyl-carrier-protein] C-acyltransferase (decarboxylating), EC 2.3.1.179, 2.3.1.41
   H+ + Octanoyl-ACP + Malonyl-acyl-carrierprotein- → CO2 + 3-oxodecanoyl-acp + ACP  (cytosol)
   Genes: KMAKEL_15470 or KMAKEL_15480 or KMAKEL_19540 or KMAKEL_19550 or KMAKEL_19555

19. Hexanoyl-[acyl-carrier protein]:malonyl-CoA C-acyltransferase(decarboxylating, oxoacyl- and enoyl-reducing), EC 2.3.1.86
   H+ + NADH + (2E)-Hexenoyl-[acp] → NAD + Hexanoyl-ACP  (cytosol)
   Genes: KMAKEL_15470 or KMAKEL_19540

20. hexanoyl-[acyl-carrier protein]:malonyl-[acyl-carrier-protein] C-acyltransferase (decarboxylating), EC 2.3.1.179, 2.3.1.41
   H+ + Hexanoyl-ACP + Malonyl-acyl-carrierprotein- → CO2 + 3-oxooctanoyl-acp + ACP  (cytosol)
   Genes: KMAKEL_15470 or KMAKEL_15480 or KMAKEL_19540 or KMAKEL_19550 or KMAKEL_19555

21. Decanoyl-[acyl-carrier protein]:malonyl-CoA C-acyltransferase(decarboxylating, oxoacyl- and enoyl-reducing), EC 2.3.1.86
   H+ + NADH + (2E)-Decenoyl-[acp] → NAD + Decanoyl-ACP  (cytosol)
   Genes: KMAKEL_15470 or KMAKEL_19540

22. Decanoyl-[acyl-carrier protein]:malonyl-[acyl-carrier-protein] C-acyltransferase (decarboxylating), EC 2.3.1.179, 2.3.1.41
   H+ + Decanoyl-ACP + Malonyl-acyl-carrierprotein- → CO2 + 3-oxododecanoyl-acp + ACP  (cytosol)
   Genes: KMAKEL_15470 or KMAKEL_15480 or KMAKEL_19540 or KMAKEL_19550 or KMAKEL_19555

23. Hexadecanoyl-[acyl-carrier protein]:malonyl-CoA C-acyltransferase(decarboxylating, oxoacyl- and enoyl-reducing), EC 2.3.1.86
   H+ + NADH + (2E)-Hexadecenoyl-[acp] → NAD + hexadecanoyl-acp  (cytosol)
   Genes: KMAKEL_15470 or KMAKEL_19540

24. acyl-coenzyme A ligase, EC 6.2.1.3
   ATP + CoA + Myristic acid → H+ + AMP + PPi + Myristoyl-CoA  (cytosol)

25. acyl-[acyl-carrier-protein]:NAD+ oxidoreductase, EC 1.3.1.9
   H+ + NADH + trans-2,3-Dehydroacyl-[acyl-carrier protein] → NAD + Acyl-[acyl-carrier protein]  (cytosol)

26. rxn07579, EC 1.3.1.9
   H+ + NADH + (2E)-Octadecenoyl-[acp] → NAD + Stearoyl-[acyl-carrier protein]  (cytosol)

27. 3-oxoacyl-[acyl-carrier-protein] synthase (n-C12:1), EC 2.3.1.179, 2.3.1.41
   H+ + Malonyl-acyl-carrierprotein- + cis-dec-3-enoyl-[acyl-carrier protein] → CO2 + ACP + 3-oxo-cis-dodec-5-enoyl-[acyl-carrier protein]  (cytosol)
   Genes: KMAKEL_15480 or KMAKEL_19550 or KMAKEL_19555

28. enoyl-[acyl-carrier-protein] reductase (NADH) (n-C12:1), EC 1.3.1.9
   H+ + NADH + trans-3-cis-5-dodecenoyl-[acyl-carrier protein] ⇌ NAD + cis-dodec-5-enoyl-[acyl-carrier protein]  (cytosol)

29. 3-oxoacyl-[acyl-carrier-protein] synthase (n-C14:1), EC 2.3.1.179, 2.3.1.41
   H+ + Malonyl-acyl-carrierprotein- + cis-dodec-5-enoyl-[acyl-carrier protein] → CO2 + ACP + 3-oxo-cis-myristol-7-eoyl-[acyl-carrier protein]  (cytosol)
   Genes: KMAKEL_15480 or KMAKEL_19550 or KMAKEL_19555

30. enoyl-[acyl-carrier-protein] reductase (NADH) (n-C14:1), EC 1.3.1.9
   H+ + NADH + trans-3-cis-7-myristoleoyl-[acyl-carrier protein] ⇌ NAD + Tetradecenoyl-ACP  (cytosol)

31. 3-oxoacyl-[acyl-carrier-protein] synthase (n-C16:1), EC 2.3.1.179, 2.3.1.41
   H+ + Malonyl-acyl-carrierprotein- + Tetradecenoyl-ACP → CO2 + ACP + 3-oxo-cis-palm-9-eoyl-[acyl-carrier protein]  (cytosol)
   Genes: KMAKEL_15480 or KMAKEL_19550 or KMAKEL_19555

32. trans hexadecenoyl-[acp] reductase, EC 1.3.1.9
   H+ + NADH + (2E)-Hexadecenoyl-[acp] → NAD + Palmitoyl-ACP  (cytosol)

33. 3-oxoacyl-[acyl-carrier-protein] synthase (n-C18:0), EC 2.3.1.179, 2.3.1.41
   H+ + Malonyl-acyl-carrierprotein- + Palmitoyl-ACP → CO2 + ACP + 3-Oxooctadecanoyl-[acyl-carrier protein]  (cytosol)
   Genes: KMAKEL_15480 or KMAKEL_19550 or KMAKEL_19555

34. enoyl-[acyl-carrier-protein] reductase (NADH) (n-C16:1), EC 1.3.1.9
   H+ + NADH + trans-3-cis-9-palmitoleoyl-[acyl-carrier protein] ⇌ NAD + Hexadecenoyl-ACP  (cytosol)

35. 3-oxoacyl-[acyl-carrier-protein] synthase (n-C18:1), EC 2.3.1.179, 2.3.1.41
   H+ + Malonyl-acyl-carrierprotein- + Hexadecenoyl-ACP → CO2 + ACP + 3-oxo-cis-vacc-11-enoyl-[acyl-carrier protein]  (cytosol)
   Genes: KMAKEL_15480 or KMAKEL_19550 or KMAKEL_19555

36. enoyl-[acyl-carrier-protein] reductase (NADH) (n-C18:1), EC 1.3.1.9
   H+ + NADH + trans-3-cis-11-vacceoyl-[acyl-carrier protein] ⇌ NAD + Octadecenoyl-ACP  (cytosol)

37. fatty-acid-CoA ligase (decanoate transport via vectoral Co-A coupling), EC 6.2.1.3
   ATP [cytosol] + CoA [cytosol] + H+ [extracellular space] + Decanoate [extracellular space] → 2 H+ [cytosol] + AMP [cytosol] + PPi [cytosol] + Decanoyl-CoA [cytosol]

38. fatty-acid-CoA ligase (dodecanoate transport via vectoral Co-A coupling), EC 6.2.1.3
   ATP [cytosol] + CoA [cytosol] + H+ [extracellular space] + ddca [extracellular space] → 2 H+ [cytosol] + AMP [cytosol] + PPi [cytosol] + Lauroyl-CoA [cytosol]

39. fatty-acid-CoA ligase (tetradecanoate transport via vectoral Co-A coupling), EC 6.2.1.3
   ATP [cytosol] + CoA [cytosol] + H+ [extracellular space] + Myristic acid [extracellular space] → 2 H+ [cytosol] + AMP [cytosol] + PPi [cytosol] + Myristoyl-CoA [cytosol]

40. fatty-acid-CoA ligase (tetradecenoate transport via vectoral Co-A coupling), EC 6.2.1.3
   ATP [cytosol] + CoA [cytosol] + H+ [extracellular space] + tetradecenoate [extracellular space] → H+ [cytosol] + AMP [cytosol] + PPi [cytosol] + Tetradecenoyl-CoA [cytosol]

41. fatty-acid-CoA ligase (hexadecanoate transport via vectoral Co-A coupling), EC 6.2.1.3
   ATP [cytosol] + CoA [cytosol] + H+ [extracellular space] + Palmitate [extracellular space] → 2 H+ [cytosol] + AMP [cytosol] + PPi [cytosol] + Palmitoyl-CoA [cytosol]

42. fatty-acid-CoA ligase (hexadecenoate transport via vectoral Co-A coupling), EC 6.2.1.3
   ATP [cytosol] + CoA [cytosol] + H+ [extracellular space] + hexadecenoate [extracellular space] → H+ [cytosol] + AMP [cytosol] + PPi [cytosol] + Hexadecenoyl-CoA [cytosol]

43. fatty-acid-CoA ligase (octadecanoate transport via vectoral Co-A coupling), EC 6.2.1.3
   ATP [cytosol] + CoA [cytosol] + H+ [extracellular space] + ocdca [extracellular space] → 2 H+ [cytosol] + AMP [cytosol] + PPi [cytosol] + strcoa [cytosol]

44. fatty-acid-CoA ligase (octadecenoate transport via vectoral Co-A coupling), EC 6.2.1.3
   ATP [cytosol] + CoA [cytosol] + H+ [extracellular space] + octadecenoate [extracellular space] → H+ [cytosol] + AMP [cytosol] + PPi [cytosol] + Octadecenoyl-CoA [cytosol]

45. fatty-acid-CoA ligase (hexanoate transport via vectoral Co-A coupling), EC 6.2.1.3
   ATP [cytosol] + CoA [cytosol] + H+ [extracellular space] + Hexanoate [extracellular space] → 2 H+ [cytosol] + AMP [cytosol] + PPi [cytosol] + Hexanoyl-CoA [cytosol]

46. fatty-acid-CoA ligase (octanoate transport via vectoral Co-A coupling), EC 6.2.1.3
   ATP [cytosol] + CoA [cytosol] + H+ [extracellular space] + octanoate [extracellular space] → 2 H+ [cytosol] + AMP [cytosol] + PPi [cytosol] + Octanoyl-CoA [cytosol]

47. octanoyl-CoA ligase, EC 6.2.1.3
   ATP + CoA + octanoate → H+ + AMP + PPi + Octanoyl-CoA  (cytosol)

48. fatty-acid--CoA ligase (octadecynoate), EC 6.2.1.3
   ATP + CoA + octadecynoate → AMP + PPi + Octadecynoyl-CoA  (cytosol)

49. acyl-coenzyme A ligase, EC 6.2.1.3
   ATP + CoA + ocdca → H+ + AMP + PPi + strcoa  (cytosol)

50. fatty-acid--CoA ligase (decanoate), peroxisomal, EC 6.2.1.3
   ATP + CoA + Decanoate → H+ + AMP + PPi + Decanoyl-CoA  (cytosol)

51. fatty-acid--CoA ligase (Iso-C16:1), EC 6.2.1.3
   ATP + CoA + Fatty acid (Iso-C16:1) ⇌ H+ + AMP + PPi + Iso-C16:1 CoA  (cytosol)

52. fatty-acid--CoA ligase (anteiso-C17:1), EC 6.2.1.3
   ATP + CoA + Fatty acid (Anteiso-C17:1) ⇌ H+ + AMP + PPi + Anteiso-C17:1 CoA  (cytosol)

53. fatty-acid--CoA ligase (Iso-C17:1), EC 6.2.1.3
   ATP + CoA + Fatty acid (Iso-C17:1) ⇌ H+ + AMP + PPi + Iso-C17:1 CoA  (cytosol)

54. fatty-acid--CoA ligase (Iso-C14:0), EC 6.2.1.3
   ATP + CoA + fa1 → AMP + PPi + Iso-C14:0 CoA  (cytosol)

55. fatty-acid--CoA ligase (anteiso-C15:0), EC 6.2.1.3
   ATP + CoA + fa4 → AMP + PPi + Anteiso-C15:0 CoA  (cytosol)

56. fatty-acid--CoA ligase (Iso-C15:0), EC 6.2.1.3
   ATP + CoA + fa3 → AMP + PPi + Iso-C15:0 CoA  (cytosol)

57. fatty-acid--CoA ligase (Iso-C16:0), EC 6.2.1.3
   ATP + CoA + fa6 → AMP + PPi + Iso-C16:0 CoA  (cytosol)

58. fatty-acid--CoA ligase (Iso-C17:0), EC 6.2.1.3
   ATP + CoA + fa11 → AMP + PPi + Iso-C17:0 CoA  (cytosol)

59. acyl coa transferase (c18:1(c9)), EC 6.2.1.3
   ATP + CoA + Oleate → H+ + AMP + PPi + cis-octadec-9-enoyl-coa  (cytosol)

60. b-ketoacyl synthetase (Iso-C14:0), EC 2.3.1.179, 2.3.1.41
   12 H+ + 8 NADPH + 4 Malonyl-acyl-carrierprotein- + Iso-C6:0 ACP → 4 CO2 + 4 H2O + 8 NADP + 4 ACP + Iso-C14:0 ACP  (cytosol)
   Genes: KMAKEL_15480 or KMAKEL_19550 or KMAKEL_19555

61. b-ketoacyl synthetase (Iso-C15:0), EC 2.3.1.179, 2.3.1.41
   12 H+ + 8 NADPH + 4 Malonyl-acyl-carrierprotein- + Iso-C7:0 ACP → 4 CO2 + 4 H2O + 8 NADP + 4 ACP + iso-C15:0 ACP  (cytosol)
   Genes: KMAKEL_15480 or KMAKEL_19550 or KMAKEL_19555

62. b-ketoacyl synthetase (C15:0), EC 2.3.1.179, 2.3.1.41
   15 H+ + 10 NADPH + 5 Malonyl-acyl-carrierprotein- + Fatty Acid (n-C5:0 ACP) → 5 CO2 + 5 H2O + 10 NADP + 5 ACP + pentadecanoyl-ACP (n-C15:0ACP)  (cytosol)
   Genes: KMAKEL_15480 or KMAKEL_19550 or KMAKEL_19555

63. b-ketoacyl synthetase (Iso-C16:0), EC 2.3.1.179, 2.3.1.41
   15 H+ + 10 NADPH + 5 Malonyl-acyl-carrierprotein- + Iso-C6:0 ACP → 5 CO2 + 5 H2O + 10 NADP + 5 ACP + Iso-C16:0 ACP  (cytosol)
   Genes: KMAKEL_15480 or KMAKEL_19550 or KMAKEL_19555

64. b-ketoacyl synthetase (C17:0), EC 2.3.1.179, 2.3.1.41
   18 H+ + 12 NADPH + 6 Malonyl-acyl-carrierprotein- + Fatty Acid (n-C5:0 ACP) → 6 CO2 + 6 H2O + 12 NADP + 6 ACP + heptadecanoyl-ACP (n-C17:0ACP)  (cytosol)
   Genes: KMAKEL_15480 or KMAKEL_19550 or KMAKEL_19555

65. MALONYL-ACPDECARBOX-RXN, EC 2.3.1.179, 2.3.1.41
   H+ + Malonyl-acyl-carrierprotein- → CO2 + Acetyl-ACP  (cytosol)
   Genes: KMAKEL_15480 or KMAKEL_19550 or KMAKEL_19555

66. Acyl-[acyl-carrier-protein]:malonyl-[acyl-carrier-protein] C-acyltransferase (decarboxylating), EC 2.3.1.179, 2.3.1.41
   H+ + Malonyl-acyl-carrierprotein- + Acetyl-ACP → CO2 + Acetoacetyl-ACP + ACP  (cytosol)
   Genes: KMAKEL_15470 or KMAKEL_15480 or KMAKEL_19540 or KMAKEL_19550 or KMAKEL_19555

Genes: KMAKEL_15470, KMAKEL_19540, KMAKEL_15480, KMAKEL_19550, KMAKEL_19555, KMAKEL_13390, KMAKEL_19135